iGC535_HCO3High (cristalzucsd/Nitrosomonaseuropaea): Transport, Outer Membrane Porin
Organism: an organism or community that the file does not name
51 reactions and 3 genes.
The model file names no subsystems; reactions are grouped by the subsystem or pathway that their identifiers have in BiGG, VMH, KEGG or MetaCyc, so a group may be only a fragment of its pathway.

1. Oxygen transport via diffusion (extracellular to periplasm)
   O2 [extracellular space] <=> O2 [periplasm]

2. H2O transport via diffusion (extracellular to periplasm)
   H2O [extracellular space] <=> H2O [periplasm]
   Genes: ALW85_RS13290 or ALW85_RS05345

3. Urea transport via diffusion (extracellular to periplasm)
   Urea [extracellular space] <=> Urea [periplasm]
   Genes: ALW85_RS05510

4. Ammonia transport via diffusion (extracellular to periplasm)
   Ammonium [extracellular space] <=> Ammonium [periplasm]
   Genes: ALW85_RS13290 or ALW85_RS05345

5. Nitrite transport via diffusion (extracellular to periplasm)
   Nitrite [extracellular space] <=> nitrite [periplasm]
   Genes: ALW85_RS13290 or ALW85_RS05345

6. Nitric oxide transport via diffusion (extracellular to periplasm)
   Nitric oxide [extracellular space] <=> Nitric oxide [periplasm]

7. Nitrious oxide transport via diffusion (extracellular to periplasm)
   Nitrous oxide [extracellular space] <=> Nitrous oxide [periplasm]

8. Methanol transport via diffusion (extracellular to periplasm)
   Methanol [extracellular space] <=> Methanol [periplasm]
   Genes: ALW85_RS13290 or ALW85_RS05345

9. Glycerol transport via diffusion (extracellular to periplasm)
   Glycerol [extracellular space] <=> Glycerol [periplasm]
   Genes: ALW85_RS13290 or ALW85_RS05345

10. Proton transport via diffusion (extracellular to periplasm)
   H+ [extracellular space] <=> H+ [periplasm]
   Genes: ALW85_RS13290 or ALW85_RS05345

11. Hydrogen transport via diffusion (extracellular to periplasm)
   Hydrogen [extracellular space] <=> Hydrogen [periplasm]
   Genes: ALW85_RS13290 or ALW85_RS05345

12. Acetate transport via diffusion (extracellular to periplasm)
   Acetate [extracellular space] <=> Acetate [periplasm]
   Genes: ALW85_RS13290 or ALW85_RS05345

13. D-galacturonate transport via diffusion (extracellular to periplasm)
   D-Galacturonate [extracellular space] <=> D-Galacturonate [periplasm]
   Genes: ALW85_RS13290 or ALW85_RS05345

14. L-isoleucine transport via diffusion (extracellular to periplasm)
   L-Isoleucine [extracellular space] <=> L-Isoleucine [periplasm]
   Genes: ALW85_RS13290 or ALW85_RS05345

15. Potassium transport via diffusion (extracellular to periplasm)
   Potassium [extracellular space] <=> Potassium [periplasm]
   Genes: ALW85_RS13290 or ALW85_RS05345

16. D-glucuronat transport via diffusion (extracellular to periplasm)
   D-Glucuronate [extracellular space] <=> D-Glucuronate [periplasm]
   Genes: ALW85_RS13290 or ALW85_RS05345

17. Phosphate transport via diffusion (extracellular to periplasm)
   Phosphate [extracellular space] <=> Phosphate [periplasm]
   Genes: ALW85_RS13290 or ALW85_RS05345

18. Pyruvate transport via diffusion (extracellular to periplasm)
   Pyruvate [extracellular space] <=> Pyruvate [periplasm]
   Genes: ALW85_RS13290 or ALW85_RS05345

19. Sulfate transport via diffusion (extracellular to periplasm)
   Sulfate [extracellular space] <=> Sulfate [periplasm]
   Genes: ALW85_RS13290 or ALW85_RS05345

20. Taurine transport via diffusion (extracellular to periplasm)
   Taurine [extracellular space] <=> Taurine [periplasm]
   Genes: ALW85_RS13290 or ALW85_RS05345

21. Sodium transport via diffusion (extracellular to periplasm)
   Sodium [extracellular space] <=> Sodium [periplasm]
   Genes: ALW85_RS13290 or ALW85_RS05345

22. Butyrate transport via diffusion (extracellular to periplasm)
   Butyrate (n-C4:0) [extracellular space] <=> Butyrate (n-C4:0) [periplasm]
   Genes: ALW85_RS13290 or ALW85_RS05345

23. CO2 transport via diffusion (extracellular to periplasm)
   CO2 [extracellular space] <=> CO2 [periplasm]
   Genes: ALW85_RS13290 or ALW85_RS05345

24. L-leucine transport via diffusion (extracellular to periplasm)
   L-Leucine [extracellular space] <=> L-Leucine [periplasm]
   Genes: ALW85_RS13290 or ALW85_RS05345

25. L-lysine transport via diffusion (extracellular to periplasm)
   L-Lysine [extracellular space] <=> L-Lysine [periplasm]
   Genes: ALW85_RS13290 or ALW85_RS05345

26. D-fructose transport via diffusion (extracellular to periplasm)
   D-Fructose [extracellular space] <=> D-Fructose [periplasm]

27. Iron (II) transport via diffusion (extracellular to periplasm)
   Fe2+ [extracellular space] <=> Fe2+ [periplasm]
   Genes: ALW85_RS13290 or ALW85_RS05345

28. Thiosulfate transport via diffusion (extracellular to periplasm)
   Thiosulfate [extracellular space] <=> Thiosulfate [periplasm]
   Genes: ALW85_RS13290 or ALW85_RS05345

29. L-valine transport via diffusion (extracellular to periplasm)
   L-Valine [extracellular space] <=> L-Valine [periplasm]
   Genes: ALW85_RS13290 or ALW85_RS05345

30. Ethanesulfonate transport via diffusion (extracellular to periplasm)
   Ethanesulfonate [extracellular space] <=> Ethanesulfonate [periplasm]
   Genes: ALW85_RS13290 or ALW85_RS05345

31. Butanesulfonate transport via diffusion (extracellular to periplasm)
   Butanesulfonate [extracellular space] <=> Butanesulfonate [periplasm]
   Genes: ALW85_RS13290 or ALW85_RS05345

32. Sulfoaceate transport via diffusion (extracellular to periplasm)
   Sulfoacetate [extracellular space] <=> Sulfoacetate [periplasm]
   Genes: ALW85_RS13290 or ALW85_RS05345

33. Sulfite transport via diffusion (extracellular to periplasm)
   Sulfite [extracellular space] <=> Sulfite [periplasm]
   Genes: ALW85_RS13290 or ALW85_RS05345

34. Isethionate transport via diffusion (extracellular to periplasm)
   Isethionic acid [extracellular space] <=> Isethionic acid [periplasm]
   Genes: ALW85_RS13290 or ALW85_RS05345

35. Methanesulfonate transport via diffusion (extracellular to periplasm)
   Methanesulfonate [extracellular space] <=> Methanesulfonate [periplasm]
   Genes: ALW85_RS13290 or ALW85_RS05345

36. Molybdate transport via diffusion (extracellular to periplasm)
   Molybdate [extracellular space] <=> Molybdate [periplasm]
   Genes: ALW85_RS13290 or ALW85_RS05345

37. D-Alanine transport via diffusion (extracellular to periplasm)
   D-Alanine [extracellular space] <=> D-Alanine [periplasm]

38. Iron (III) transport via diffusion (extracellular to periplasm)
   Fe3+ [extracellular space] <=> Fe3+ [periplasm]
   Genes: ALW85_RS13290 or ALW85_RS05345

39. Magnesium (Mg+2) transport via diffusion (extracellular to periplasm)
   Magnesium [extracellular space] <=> Magnesium [periplasm]
   Genes: ALW85_RS13290 or ALW85_RS05345

40. Zinc (Zn+2) transport via diffusion (extracellular to periplasm)
   Zinc [extracellular space] <=> Zinc [periplasm]
   Genes: ALW85_RS13290 or ALW85_RS05345

41. Cadmium (Cd+2) transport via diffusion (extracellular to periplasm)
   Cadmium [extracellular space] <=> Cadmium [periplasm]
   Genes: ALW85_RS13290 or ALW85_RS05345

42. Cobalt (Co+2) transport via diffusion (extracellular to periplasm)
   Co2+ [extracellular space] <=> Co2+ [periplasm]
   Genes: ALW85_RS13290 or ALW85_RS05345

43. Ethanol transport via diffusion (extracellular to periplasm)
   Ethanol [extracellular space] <=> Ethanol [periplasm]
   Genes: ALW85_RS13290 or ALW85_RS05345

44. Copper (Cu+2) transport via diffusion (extracellular to periplasm)
   Copper [extracellular space] <=> Copper [periplasm]
   Genes: ALW85_RS13290 or ALW85_RS05345

45. Chloride (Cl-1) transport via diffusion (extracellular to periplasm)
   Chloride [extracellular space] <=> Chloride [periplasm]
   Genes: ALW85_RS13290 or ALW85_RS05345

46. Manganese (Mn+2) transport via diffusion (extracellular to periplasm)
   Manganese [extracellular space] <=> Manganese [periplasm]
   Genes: ALW85_RS13290 or ALW85_RS05345

47. Nitrate transport via diffusion (extracellular to periplasm)
   Nitrate [extracellular space] <=> Nitrate [periplasm]
   Genes: ALW85_RS13290 or ALW85_RS05345

48. Formate transport via diffusion (extracellular to periplasm)
   Formate [extracellular space] <=> Formate [periplasm]
   Genes: ALW85_RS13290 or ALW85_RS05345

49. Calcium (Ca+2) transport via diffusion (extracellular to periplasm), EC 3.6.3.8
   Calcium [extracellular space] <=> Calcium [periplasm]
   Genes: ALW85_RS13290 or ALW85_RS05345

50. Copper (Cu+1) transport via diffusion (extracellular to periplasm)
   Cu+ [extracellular space] <=> Cu+ [periplasm]
   Genes: ALW85_RS13290 or ALW85_RS05345

51. Propionate transport via diffusion
   Propionate (n-C3:0) [extracellular space] <=> Propionate (n-C3:0) [periplasm]
   Genes: ALW85_RS13290 or ALW85_RS05345